Cardiolipin Biosynthesis CL(15:0/23:0/24:0/i-24:0) (SMP0222298)

Organism: Homo sapiens
Category: Metabolite Pathway / Metabolic

Summary
Cardiolipin (CL) is an important component of the inner mitochondrial membrane where it constitutes about 20% of the total lipid composition. It is essential for the optimal function of numerous enzymes that are involved in mitochondrial energy metabolism (Wikipedia). Cardiolipin biosynthesis occurs mainly in the mitochondria, but there also exists an alternative synthesis route for CDP-diacylglycerol that takes place in the endoplasmic reticulum. This second route may supplement this pathway. All membrane-localized enzymes are coloured dark green in the image. First, dihydroxyacetone phosphate (or glycerone phosphate) from glycolysis is used by the cytosolic enzyme glycerol-3-phosphate dehydrogenase [NAD(+)] to synthesize sn-glycerol 3-phosphate. Second, the mitochondrial outer membrane enzyme glycerol-3-phosphate acyltransferase esterifies an acyl-group to the sn-1 position of sn-glycerol 3-phosphate to form 1-acyl-sn-glycerol 3-phosphate (lysophosphatidic acid or LPA). Third, the enzyme 1-acyl-sn-glycerol-3-phosphate acyltransferase converts LPA into phosphatidic acid (PA or 1,2-diacyl-sn-glycerol 3-phosphate) by esterifying an acyl-group to the sn-2 position of the glycerol backbone. PA is then transferred to the inner mitochondrial membrane to continue cardiolipin synthesis. Fourth, magnesium-dependent phosphatidate cytidylyltransferase catalyzes the conversion of PA into CDP-diacylglycerol. Fifth, CDP-diacylglycerol--glycerol-3-phosphate 3-phosphatidyltransferase synthesizes phosphatidylglycerophosphate (PGP). Sixth, phosphatidylglycerophosphatase and protein-tyrosine phosphatase dephosphorylates PGP to form phosphatidylglycerol (PG). Last, cardiolipin synthase catalyzes the synthesis of cardiolipin by transferring a phosphatidyl group from a second CDP-diacylglycerol to PG. It requires a divalent metal cation cofactor.

Proteins
Glycerol-3-phosphate dehydrogenase [NAD(+)], cytoplasmic (GPD1, P21695); 1-Acyl-sn-glycerol-3-phosphate acyltransferase epsilon (AGPAT5, Q9NUQ2); Phosphatidate cytidylyltransferase 2 (CDS2, O95674); CDP-diacylglycerol--glycerol-3-phosphate 3-phosphatidyltransferase, mitochondrial (PGS1, Q32NB8); Phosphatidylglycerophosphatase and protein-tyrosine phosphatase 1 (PTPMT1, Q8WUK0); Cardiolipin synthase (CRLS1, Q9UJA2); Glycerol-3-phosphate acyltransferase

Genes in the diagram
GPAM

Metabolites
CDP-DG(15:0/15:0); Coenzyme A; Cytidine monophosphate; Cytidine triphosphate; Dihydroxyacetone phosphate; Glycerol 3-phosphate; Hydrogen Ion; LysoPA(15:0/0:0); NAD; NADH; Oleoyl-CoA; PA(15:0/15:0); PG(16:0/16:0); PGP(15:0/15:0); Phosphate; Pyrophosphate; Tetradecanoyl-CoA ; Water

Reactions among these elements
1. Dihydroxyacetone phosphate + NADH => Glycerol 3-phosphate + NAD; enzyme: Glycerol-3-phosphate dehydrogenase [NAD(+)], cytoplasmic (GPD1)
2. CDP-DG(15:0/15:0) + Glycerol 3-phosphate => PGP(15:0/15:0) + Cytidine monophosphate; enzyme: CDP-diacylglycerol--glycerol-3-phosphate 3-phosphatidyltransferase, mitochondrial

References
PMID 16678169, PMID 21173190, PMID 22409430, PMID 18238778, PMID 16460752, PMID 24549054, PMID 7772607, PMID 14702039, PMID 17974005